Methane metabolism in an organism or community that the file does not name
Subsystem of HOT1A3_6OrMore_gapfill_model_SEED_model (wosnat/HOT1A3-model), a genome-scale metabolic model of an organism or community that the file does not name. It holds 4 reactions.
The model file names no subsystems; reactions are grouped by the subsystem or pathway that their identifiers have in BiGG, VMH, KEGG or MetaCyc, so a group may be only a fragment of its pathway.

1. D fructose 1 6 bisphosphate D glyceraldehyde 3 phosphate lyase glycerone phosphate forming (rxn00786_c0), EC 4.1.2.13
   Glyceraldehyde3-phosphate + Glycerone-phosphate → D-fructose-1,6-bisphosphate  (cytosol_0)
   Genes: unknown gene

2. D-Fructose-1,6-bisphosphate 1-phosphohydrolase (rxn00549_c0), EC 3.1.3.11
   H2O + D-fructose-1,6-bisphosphate → D-fructose-6-phosphate + Phosphate  (cytosol_0)
   Genes: unknown gene

3. D-Xylulose-5-phosphate:formaldehyde glycolaldehydetransferase (rxn01048_c0), EC 2.2.1.3
   Glycerone + Glyceraldehyde3-phosphate → Formaldehyde + D-Xylulose5-phosphate  (cytosol_0)
   Genes: unknown gene

4. S-(hydroxymethyl)glutathione synthase (rxn04791_c0), EC 4.4.1.22
   GSH + Formaldehyde ⇌ S-(Hydroxymethyl)glutathione  (cytosol_0)
   Genes: unknown gene